328812.163 (emmamglass/ProbioticsAndWomensHealth): Tryptophan metabolism
Organism: Parabacteroides goldsteinii
6 reactions and 5 genes.
The model file names no subsystems; reactions are grouped by the subsystem or pathway that their identifiers have in BiGG, VMH, KEGG or MetaCyc, so a group may be only a fragment of its pathway.
The model names genes by KEGG entries, such as lrs:PX52LOC_03170. These are probably homologs, not this organism's own genes.

- N-Formylkynurenine + H2O <=> L-Kynurenine + Formate + H+ in the cytosol. Arylformamidase (EC 3.5.1.9), encoded by lrs:PX52LOC_03170.
- 5-Hydroxy-N-formylkynurenine + H2O <=> 5-Hydroxykynurenine + Formate + H+ in the cytosol. Aryl-formylamine amidohydrolase (EC 3.5.1.9), encoded by lrs:PX52LOC_03170.
- Formylanthranilate + H2O <=> Formate + H+ + Anthranilate in the cytosol. N-Formylanthranilate amidohydrolase (EC 3.5.1.9), encoded by lrs:PX52LOC_03170.
- 2 3-Hydroxyanthranilate + 4 O2 => 2 O2- + Cinnavalininate + 2 H2O2 + 2 H+ in the cytosol. Hydorogen-peroxide:hydrogen-peroxide oxidoreductase (EC 1.11.1.21, 1.11.1.6), encoded by parc:CI960_05590.
- Indole-3-acetamide + H2O => Indoleacetate + NH3 in the cytosol. Indole Acetamide Hydrolase (EC 3.5.1.4), encoded by lagg:B0E33_10030.
- o-Aminomuconate + H2O => 4-Oxalocrotonate + NH3 in the cytosol. 2-Aminomuconate Aminohydrolase (EC 3.5.99.5), encoded by rgl:CS053_05990 or sufl:FIL70_14010.